One subsystem of Path2Models BMID000000141721, a genome-scale metabolic model of Thermoanaerobacter sp. (strain X513): 10 reactions and 13 genes.
The model assigns no subsystems; reactions are grouped by the KEGG pathway of their KEGG reaction, so a group may be only a fragment of its pathway. Arrows are two-way because the pipeline did not curate directions.

reaction | equation | compartment | EC | gene rule | PMID
6-phospho-D-gluconate:NADP+ 2-oxidoreductase (decarboxylating) | CO(2) + D-ribulose 5-phosphate(2-) + NADPH <-> 6-phosphonatooxy-D-gluconate + NADP(+) | intracellular | 1.1.1.-, 1.1.1.44 | Thet_0175 or Thet_1486 or Thet_1832 or MetaCyc_GHR1_189_MONOMER or MetaCyc_GHR1_1531_MONOMER or MetaCyc_GHR1_1885_MONOMER | -
D-glucose-6-phosphate:NADP+ 1-oxidoreductase | H(+) + 6-O-phosphono-D-glucono-1,5-lactone + NADPH <-> NADP(+) + beta-D-glucose 6-phosphate(2-) | intracellular | 1.1.1.49 | Thet_1485 or MetaCyc_GHR1_1530_MONOMER | -
Isocitrate:NADP+ oxidoreductase (decarboxylating) | CO(2) + 2-oxoglutarate + NADPH <-> NADP(+) + isocitrate(3-) | intracellular | 1.1.1.42 | Thet_0370 | -
S-adenosylmethioninamine:spermidine 3-aminopropyltransferase | H(+) + 5'-S-methyl-5'-thioadenosine + spermine(4+) <-> spermidine(3+) + S-adenosylmethioninaminium | intracellular | 2.5.1.16, 2.5.1.22 | Thet_1322 | -
S-adenosylmethioninamine:putrescine 3-aminopropyltransferase | H(+) + spermidine(3+) + 5'-S-methyl-5'-thioadenosine <-> putrescine + S-adenosylmethioninaminium | intracellular | 2.5.1.16 | Thet_1322 or MetaCyc_GHR1_1365_MONOMER | -
S-adenosylmethioninamine:cadaverine 3-aminopropyltransferase | H(+) + 5'-S-methyl-5'-thioadenosine + aminopropylcadaverine <-> S-adenosylmethioninaminium + cadaverine | intracellular | 2.5.1.16 | Thet_1322 | -
(5-L-Glutamyl)-L-amino-acid 5-glutamyltransferase (cyclizing) | H(+) + an L-amino acid + 5-oxo-L-prolinate <-> 5-L-glutamyl amino acid | intracellular | 2.3.2.4 | - | -
glutathione:L-amino-acid 5-glutamyltransferase | H(+) + an L-amino acid + glutathione <-> 5-L-glutamyl amino acid + L-cysteinylglycine | intracellular | 2.3.2.2 | - | -
L-cysteinylglycine dipeptidase | H2O + L-cysteinylglycine <-> glycine + L-cysteine zwitterion | intracellular | 3.4.11.1, 3.4.11.2, 3.4.11.23, 3.4.13.-, 3.4.13.18, 3.4.13.3 | - | -
5-oxo-L-proline amidohydrolase (ATP-hydrolysing) | 2 H2O + ATP + 5-oxo-L-prolinate <-> H(+) + ADP + L-glutamate + phosphate | intracellular | 3.5.2.9 | MetaCyc_GHR1_482_MONOMER or MetaCyc_GHR1_1013_MONOMER | -

Genes: Thet_0175, Thet_1486, Thet_1832, MetaCyc_GHR1_189_MONOMER, MetaCyc_GHR1_1531_MONOMER, MetaCyc_GHR1_1885_MONOMER, Thet_1485, MetaCyc_GHR1_1530_MONOMER, Thet_1322, MetaCyc_GHR1_1365_MONOMER, Thet_0370, MetaCyc_GHR1_482_MONOMER, MetaCyc_GHR1_1013_MONOMER

Subsystem: Glutathione metabolism